EMBL GEMs Ruminococcus bicirculans 80 3: Arginine and proline metabolism
Organism: Ruminococcus bicirculans 80 3
22 reactions and 21 genes.
The model file names no subsystems; reactions are grouped by the subsystem or pathway that their identifiers have in BiGG, VMH, KEGG or MetaCyc, so a group may be only a fragment of its pathway.

- 4-Aminobutanoate + 2-Oxoglutarate → L-Glutamate + Succinic semialdehyde in the cytosol. 4-aminobutyrate transaminase (EC 2.6.1.19), encoded by WP_041337465.1.
- Acetyl-CoA + L-Glutamate → N-Acetyl-L-glutamate + Coenzyme A + H+ in the cytosol. N-acetylglutamate synthase (EC 2.3.1.1), encoded by WP_038672457.1.
- N-Acetyl-L-glutamate + ATP → N-Acetyl-L-glutamyl 5-phosphate + ADP in the cytosol. Acetylglutamate kinase (EC 2.7.2.8), encoded by WP_022288154.1.
- N-Acetyl-L-glutamate 5-semialdehyde + Nicotinamide adenine dinucleotide phosphate + Phosphate ⇌ N-Acetyl-L-glutamyl 5-phosphate + H+ + Nicotinamide adenine dinucleotide phosphate - reduced in the cytosol. N-acetyl-g-glutamyl-phosphate reductase (EC 1.2.1.38), encoded by WP_038672455.1.
- N2-Acetyl-L-ornithine + 2-Oxoglutarate ⇌ N-Acetyl-L-glutamate 5-semialdehyde + L-Glutamate in the cytosol. Acetylornithine transaminase (EC 2.6.1.11), encoded by WP_038672459.1.
- ATP + L-Glutamate → ADP + L-Glutamate 5-phosphate in the cytosol. Glutamate 5-kinase (EC 2.7.2.11), encoded by WP_038670159.1.
- L-Glutamate 5-phosphate + H+ + Nicotinamide adenine dinucleotide phosphate - reduced → L-Glutamate 5-semialdehyde + Nicotinamide adenine dinucleotide phosphate + Phosphate in the cytosol. Glutamate-5-semialdehyde dehydrogenase (EC 1.2.1.41), encoded by WP_038670160.1.
- L-Glutamate 5-semialdehyde → 1-Pyrroline-5-carboxylate + H+ + H2O in the cytosol. L-glutamate 5-semialdehyde dehydratase (spontaneous), spontaneous (no gene).
- 1-Pyrroline-5-carboxylate + 2 H+ + Nicotinamide adenine dinucleotide phosphate - reduced → Nicotinamide adenine dinucleotide phosphate + L-Proline in the cytosol. Pyrroline-5-carboxylate reductase (EC 1.5.1.2), encoded by WP_041337339.1.
- 1-Pyrroline-5-carboxylate + 2 H+ + Nicotinamide adenine dinucleotide - reduced → Nicotinamide adenine dinucleotide + L-Proline in the cytosol. Pyrroline-5-carboxylate reductase(nadh) (EC 1.5.99.8), encoded by WP_041337339.1.
- N2-Acetyl-L-ornithine + H2O → Acetate + Ornithine in the cytosol. Acetylornithine deacetylase (EC 3.5.1.16), no gene assigned.
- Carbamoyl phosphate + Ornithine ⇌ L-Citrulline + H+ + Phosphate in the cytosol. Ornithine carbamoyltransferase (EC 2.1.3.3), encoded by WP_022288156.1.
- L-Aspartate + ATP + L-Citrulline → AMP + N(omega)-(L-Arginino)succinate + H+ + Diphosphate in the cytosol. Argininosuccinate synthase (EC 6.3.4.5), encoded by WP_038671761.1 or WP_038672450.1.
- N(omega)-(L-Arginino)succinate ⇌ L-Arginine + Fumarate in the cytosol. Argininosuccinate lyase (EC 4.3.2.1), encoded by WP_038672451.1.
- L-Arginine + H+ → Agmatine + CO2 in the cytosol. Arginine decarboxylase (EC 4.1.1.19), encoded by WP_038671728.1 or WP_051706626.1.
- Agmatine + H2O → Putrescine + Urea in the cytosol. Agmatinase (EC 3.5.3.11), encoded by WP_038671732.1 or WP_041337468.1 or WP_051706745.1.
- 2-Oxoglutarate + Putrescine → 4-Aminobutanal + L-Glutamate in the cytosol. Putrescine Transaminase (EC 2.6.1.82), encoded by WP_041337465.1.
- S-Adenosylmethioninamine + Putrescine → 5-Methylthioadenosine + H+ + Spermidine in the cytosol. Spermidine synthase (EC 2.5.1.16), encoded by WP_038671730.1.
- 5-Methylthioadenosine + H2O → 5-Methylthio-D-ribose + Adenine in the cytosol. Methylthioadenosine nucleosidase (EC 3.2.2.9), no gene assigned.
- H+ + Ornithine → CO2 + Putrescine in the cytosol. Ornithine Decarboxylase (EC 4.1.1.17), encoded by WP_038671728.1 or WP_051706626.1.
- S-Adenosyl-L-methionine + H+ → S-Adenosylmethioninamine + CO2 in the cytosol. Adenosylmethionine decarboxylase (EC 4.1.1.50), encoded by WP_022286758.1.
- 2 ATP + L-Glutamine + H2O + Bicarbonate → 2 ADP + Carbamoyl phosphate + L-Glutamate + 2 H+ + Phosphate in the cytosol. Carbamoyl-phosphate synthase (glutamine-hydrolysing) (EC 6.3.5.5), encoded by WP_041337647.1 or (WP_041337647.1 and WP_081856044.1).

Genes: WP_041337465.1, WP_022288154.1, WP_038672457.1, WP_038672459.1, WP_022286758.1, WP_038671732.1, WP_041337468.1, WP_051706745.1, WP_038672455.1, WP_038671728.1, WP_051706626.1, WP_038672451.1, WP_038671761.1, WP_038672450.1, WP_041337647.1, WP_081856044.1, WP_038670160.1, WP_038670159.1, WP_022288156.1, WP_041337339.1, WP_038671730.1